Glycerol metabolism (glycerolipid metabolism) in Saccharomyces cerevisiae
Subsystem of Lahtvee2016 - Automatically generated model for S. cerevisiae - temp38_3 (BioModels MODEL1511100030), a genome-scale metabolic model of Saccharomyces cerevisiae. It holds 11 reactions.

1. Dihydroxyacetone kinase 1, EC 2.7.1.29
   ATP + glycerone => ADP + glycerone phosphate  (cytosol)

2. Glycerol-3-phosphate dehydrogenase [NAD+] 1, EC 1.1.1.8
   NADH + glycerone phosphate => NAD(+) + sn-glycerol 3-phosphate  (cytosol)

3. Glycerol-3-phosphate O-acyltransferase 2, EC 2.3.1.15
   sn-glycerol 3-phosphate + acyl CoAs => CoA + acyl-sn-glycerol 3-phosphates  (cytosol)

4. Glycerol-3-phosphate O-acyltransferase 1, EC 2.3.1.15
   CoA + acyl-sn-glycerol 3-phosphates => sn-glycerol 3-phosphate + acyl CoAs  (cytosol)

5. Diacylglycerol O-acyltransferase 1, EC 2.3.1.20
   diglycerides + acyl CoAs => CoA + triglycerides  (cytosol)

6. Lipase 5, EC 3.1.1.3
   H2O + triglycerides => diglycerides + acyl acids  (cytosol)

7. Dihydroxyacetone phosphate acyltransferase 2, EC 2.3.1.42
   glycerone phosphate + acyl CoAs => CoA + acylglycerone phosphates  (cytosol)

8. NADPH-dependent 1-acyldihydroxyacetone phosphate reductase, EC 1.1.1.101
   NADPH + acylglycerone phosphates => NADP(+) + acyl-sn-glycerol 3-phosphates  (cytosol)

9. Dihydroxyacetone phosphate acyltransferase 1, EC 2.3.1.42
   CoA + acylglycerone phosphates => glycerone phosphate + acyl CoAs  (cytosol)

10. Glycerol-3-phosphate dehydrogenase, mitochondrial, EC 1.1.99.5
   FAD [mitochondria] + sn-glycerol 3-phosphate [cytosol] => FADH2 [mitochondria] + glycerone phosphate [cytosol]

11. Glycerol kinase, EC 2.7.1.30
   ATP + glycerol => ADP + sn-glycerol 3-phosphate  (cytosol)